De Novo Purine Biosynthesis in Escherichia coli str. K-12 substr. W3110
Subsystem of Escherichia coli W3110 SEED model (ModelSEED/ProjectNotebooks), a genome-scale metabolic model of Escherichia coli str. K-12 substr. W3110. It holds 12 reactions and 12 genes.

1. ATP:D-ribose-5-phosphate pyrophosphotransferase (rxn00770), EC 2.7.6.1
   ATP + ribose-5-phosphate ⇌ AMP + PRPP  (cytosol)
   Genes: peg.1168

2. 5-Phosphoribosylamine:pyrophosphate phosphoribosyltransferase (rxn00790), EC 2.4.2.14
   H2O + L-Glutamine + PRPP → PPi + L-Glutamate + 5-Phosphoribosylamine  (cytosol)
   Genes: peg.2248

3. 5-Phospho-D-ribosylamine:glycine ligase (ADP-forming) (rxn02895), EC 6.3.4.13
   ATP + Glycine + 5-Phosphoribosylamine → ADP + Phosphate + H+ + GAR  (cytosol)
   Genes: peg.3149

4. glycinamide ribonucleotide transformylase (rxn04783), EC 2.1.2.-
   ATP + Formate + GAR → ADP + Phosphate + H+ + N-Formyl-GAR  (cytosol)
   Genes: peg.1805

5. 5'-Phosphoribosylformylglycinamide:L-glutamine amido-ligase (rxn03084), EC 6.3.5.3
   H2O + ATP + L-Glutamine + N-Formyl-GAR → ADP + Phosphate + L-Glutamate + H+ + 5'-Phosphoribosylformylglycinamidine  (cytosol)
   Genes: peg.2479

6. 2-(Formamido)-N1-(5-phosphoribosyl)acetamidine cyclo-ligase (rxn02937), EC 6.3.3.1
   ATP + 5'-Phosphoribosylformylglycinamidine ⇌ ADP + Phosphate + H+ + AIR  (cytosol)
   Genes: peg.2421

7. 10-Formyltetrahydrofolate:5'-phosphoribosylglycinamide (rxn03004), EC 2.1.2.2
   10-Formyltetrahydrofolate + GAR ⇌ H+ + Tetrahydrofolate + N-Formyl-GAR  (cytosol)
   Genes: peg.2422

8. 10-Formyltetrahydrofolate:5'-phosphoribosyl-5-amino-4- (rxn03137), EC 2.1.2.3
   10-Formyltetrahydrofolate + AICAR ⇌ Tetrahydrofolate + FAICAR  (cytosol)
   Genes: peg.3148

9. IMP 1,2-hydrolase (decyclizing) (rxn00832), EC 3.5.4.10
   H2O + IMP ⇌ FAICAR  (cytosol)
   Genes: peg.3148

10. 1-(5-Phospho-D-ribosyl)-5-amino-4-imidazolecarboxylate carboxy-lyase (rxn02938), EC 4.1.1.21
   H+ + 5'-Phosphoribosyl-4-carboxy-5-aminoimidazole → CO2 + AIR  (cytosol)
   Genes: peg.505 and peg.506

11. 1-(5-Phosphoribosyl)-5-amino-4-carboxyimidazole:L-aspartate ligase (rxn03147), EC 6.3.2.6
   ATP + L-Aspartate + 5'-Phosphoribosyl-4-carboxy-5-aminoimidazole → ADP + Phosphate + 2 H+ + SAICAR  (cytosol)
   Genes: peg.2398

12. 1-(5'-Phosphoribosyl)-5-amino-4-(N-succinocarboxamide)-imidazole (rxn03136), EC 4.3.2.2
   SAICAR ⇌ Fumarate + AICAR  (cytosol)
   Genes: peg.1093

Genes: peg.2479, peg.2421, peg.2248, peg.1168, peg.1805, peg.3148, peg.505, peg.506, peg.2422, peg.3149, peg.1093, peg.2398